EMBL GEMs Streptococcus pyogenes M1 GAS SF370: Pentose phosphate pathway
Organism: Streptococcus pyogenes M1 GAS SF370
7 reactions and 8 genes.
The model file names no subsystems; reactions are grouped by the subsystem or pathway that their identifiers have in BiGG, VMH, KEGG or MetaCyc, so a group may be only a fragment of its pathway.

1. 2-dehydro-3-deoxy-phosphogluconate aldolase (EDA), EC 4.1.2.55
   2-Dehydro-3-deoxy-D-gluconate 6-phosphate → Glyceraldehyde 3-phosphate + Pyruvate  (cytosol)
   Genes: NP_268884.1

2. Transaldolase (TALA), EC 2.2.1.2
   Glyceraldehyde 3-phosphate + Sedoheptulose 7-phosphate ⇌ D-Erythrose 4-phosphate + D-Fructose 6-phosphate  (cytosol)
   Genes: NP_269714.1 or NP_269923.1 or NP_269992.1

3. Transketolase (TKT2), EC 2.2.1.1
   D-Erythrose 4-phosphate + D-Xylulose 5-phosphate ⇌ D-Fructose 6-phosphate + Glyceraldehyde 3-phosphate  (cytosol)
   Genes: NP_269713.3

4. Transketolase (TKT1), EC 2.2.1.1
   Alpha-D-Ribose 5-phosphate + D-Xylulose 5-phosphate ⇌ Glyceraldehyde 3-phosphate + Sedoheptulose 7-phosphate  (cytosol)
   Genes: NP_269713.3

5. Glucose 6 phosphate isomerase (G6PI), EC 5.3.1.9
   D-Glucose 6-phosphate ⇌ Beta D glucose 6 phosphate  (cytosol)
   Genes: NP_268583.1

6. Ribose-5-phosphate isomerase (RPI), EC 5.3.1.6
   Alpha-D-Ribose 5-phosphate ⇌ D-Ribulose 5-phosphate  (cytosol)
   Genes: NP_268882.1

7. Ribulose 5-phosphate 3-epimerase (RPE), EC 5.1.3.1
   D-Ribulose 5-phosphate ⇌ D-Xylulose 5-phosphate  (cytosol)
   Genes: NP_268618.1

Genes: NP_268884.1, NP_268583.1, NP_268618.1, NP_268882.1, NP_269714.1, NP_269923.1, NP_269992.1, NP_269713.3